filtered-Reactions.tbl (DriesClose/Validation-PaRMMoSaHN): tRNA charging
Organism: an organism or community that the file does not name
19 reactions and 21 genes.

- ATP + L-Tyrosine + tRNA(Tyr) ⇌ PPi + H+ + AMP + L-Tyrosyl-tRNA(Tyr) in the cytosol. L-Tyrosine:tRNA(Tyr) ligase (AMP-forming) (EC 6.1.1.1), encoded by MAHDIM_02555. KEGG R02918; MetaNetX MNXR105001.
- ATP + L-Alanine + tRNA(Ala) ⇌ PPi + H+ + AMP + L-Alanyl-tRNA in the cytosol. L-Alanine:tRNA(Ala) ligase (AMP-forming) (EC 6.1.1.7), encoded by MAHDIM_09720. KEGG R03038; MetaNetX MNXR107903.
- ATP + L-Arginine + tRNA(Arg) ⇌ PPi + H+ + AMP + L-Arginyl-tRNA in the cytosol. L-Arginine:tRNA(Arg) ligase (AMP-forming) (EC 6.1.1.19), encoded by MAHDIM_11710. KEGG R03646; MetaNetX MNXR95950.
- ATP + L-Asparagine + tRNA(Asn) ⇌ PPi + H+ + AMP + Asn-tRNA(Asn) in the cytosol. L-Asparagine:tRNA(Asn) ligase (AMP-forming) (EC 6.1.1.22), encoded by MAHDIM_10400. KEGG R03648; MetaNetX MNXR96064.
- ATP + L-Cysteine + tRNA(Cys) ⇌ PPi + H+ + AMP + L-Cysteinyl-tRNA(Cys) in the cytosol. L-Cysteine:tRNA(Cys) ligase (AMP-forming) (EC 6.1.1.16), encoded by MAHDIM_10770. KEGG R03650; MetaNetX MNXR97018.
- ATP + Glycine + tRNA(Gly) → PPi + H+ + AMP + Glycyl-tRNA(Gly) in the cytosol. Glycine:tRNA(Gly) ligase (AMP-forming) (EC 6.1.1.14), encoded by MAHDIM_06280 and MAHDIM_06285. KEGG R03654; MetaNetX MNXR100365.
- ATP + L-Histidine + tRNA(His) ⇌ PPi + H+ + AMP + L-Histidyl-tRNA(His) in the cytosol. L-Histidine:tRNA(His) ligase (AMP-forming) (EC 6.1.1.21), encoded by MAHDIM_11345. KEGG R03655; MetaNetX MNXR100643.
- ATP + L-Isoleucine + tRNA(Ile) → PPi + H+ + AMP + L-Isoleucyl-tRNA(Ile) in the cytosol. L-Isoleucine:tRNA(Ile) ligase (AMP-forming) (EC 6.1.1.5), encoded by MAHDIM_10835 or MAHDIM_12325. KEGG R03656; MetaNetX MNXR100820.
- ATP + L-Leucine + tRNA(Leu) ⇌ PPi + H+ + AMP + L-Leucyl-tRNA in the cytosol. L-Leucine:tRNA(Leu) ligase (AMP-forming) (EC 6.1.1.4), encoded by MAHDIM_04825. KEGG R03657; MetaNetX MNXR101053.
- ATP + L-Methionine + tRNA(Met) ⇌ PPi + H+ + AMP + L-Methionyl-tRNA in the cytosol. L-Methionine:tRNAMet ligase (AMP-forming) (EC 6.1.1.10), encoded by MAHDIM_04710. KEGG R03659; MetaNetX MNXR101488.
- ATP + L-Phenylalanine + tRNA(Phe) ⇌ PPi + H+ + AMP + L-Phenylalanyl-tRNA(Phe) in the cytosol. L-Phenylalanine:tRNA(Ala) ligase (AMP-forming) (EC 6.1.1.20), encoded by MAHDIM_11225 and MAHDIM_11230. KEGG R03660; MetaNetX MNXR102634.
- ATP + L-Proline + tRNA(Pro) ⇌ PPi + 2 H+ + AMP + L-Prolyl-tRNA(Pro) in the cytosol. L-Proline:tRNA(Pro) ligase (AMP-forming) (EC 6.1.1.15), encoded by MAHDIM_12125. KEGG R03661; MetaNetX MNXR103208.
- ATP + L-Serine + tRNA(Ser) ⇌ PPi + 2 H+ + AMP + L-Seryl-tRNA(Ser) in the cytosol. L-Serine:tRNA(Ser) ligase (AMP-forming) (EC 6.1.1.11), encoded by MAHDIM_09660. KEGG R03662; MetaNetX MNXR104350.
- ATP + L-Threonine + tRNA(Thr) ⇌ PPi + 2 H+ + AMP + L-Threonyl-tRNA(Thr) in the cytosol. L-Threonine:tRNA(Thr) ligase (AMP-forming) (EC 6.1.1.3), encoded by MAHDIM_11130. KEGG R03663; MetaNetX MNXR104848.
- ATP + L-Tryptophan + tRNA(Trp) → PPi + H+ + AMP + L-Tryptophanyl-tRNA(Trp) in the cytosol. L-Tryptophan -tRNA(Trp) ligase (AMP-forming) (EC 6.1.1.2), encoded by MAHDIM_00685. KEGG R03664; MetaNetX MNXR104948.
- ATP + L-Valine + tRNA(Val) ⇌ PPi + H+ + AMP + L-Valyl-tRNA(Val) in the cytosol. L-Valine:tRNAVal ligase (AMP-forming) (EC 6.1.1.9), encoded by MAHDIM_10835 or MAHDIM_12325. KEGG R03665; MetaNetX MNXR105186.
- ATP + L-Aspartate + tRNA(Asp) ⇌ PPi + H+ + AMP + L-Aspartyl-tRNA(Asp) in the cytosol. L-Aspartate:tRNA(Asp) ligase (AMP-forming) (EC 6.1.1.23), encoded by MAHDIM_10400 or MAHDIM_11330. KEGG R05577; MetaNetX MNXR96101.
- ATP + L-Glutamate + tRNA-Glu → PPi + H+ + AMP + L-Glutamyl-tRNA-Glu in the cytosol. L-Glutamate:tRNA(Glu) ligase (AMP-forming) (EC 6.1.1.17), encoded by MAHDIM_11790. KEGG R05578; MetaNetX MNXR100295.
- ATP + L-Lysine + tRNA(Lys) ⇌ PPi + H+ + AMP + L-Lysine-tRNA (Lys) in the cytosol. Lysyl-tRNA synthetase (EC 6.1.1.6), encoded by MAHDIM_02495. KEGG R03658; MetaNetX MNXR101264.

Genes: MAHDIM_02555, MAHDIM_09720, MAHDIM_11710, MAHDIM_10400, MAHDIM_10770, MAHDIM_06280, MAHDIM_06285, MAHDIM_11345, MAHDIM_10835, MAHDIM_12325, MAHDIM_04825, MAHDIM_04710, MAHDIM_11225, MAHDIM_11230, MAHDIM_12125, MAHDIM_09660, MAHDIM_11130, MAHDIM_00685, MAHDIM_11330, MAHDIM_11790, MAHDIM_02495